Vitamin B6 metabolism in Pelistega indica
Subsystem of 1414851.3 (emmamglass/ProbioticsAndWomensHealth), a genome-scale metabolic model of Pelistega indica. It holds 9 reactions and 11 genes.
The model file names no subsystems; reactions are grouped by the subsystem or pathway that their identifiers have in BiGG, VMH, KEGG or MetaCyc, so a group may be only a fragment of its pathway.
Gene identifiers with a prefix, such as rhj:HZY79_12550, appear to be sequence matches in KEGG and can belong to other species.

reaction | equation | compartment | EC | gene rule | PMID
NAD-dependent threonine 4-phosphate dehydrogenase | 4-(Phosphonooxy)-threonine + NAD <=> 2-Amino-3-oxo-4-phosphonooxybutyrate + NADH + H+ | cytosol | 1.1.1.262 | rhj:HZY79_12550 or hel:HELO_1038 or amim:MIM_c26850 | -
rxn05116 | H+ + 2-Amino-3-oxo-4-phosphonooxybutyrate => 3-Amino-2-oxopropyl phosphate + CO2 | cytosol | - | rhj:HZY79_12550 or hel:HELO_1038 or amim:MIM_c26850 | -
pyridoxine 5'-phosphate synthase | 1-deoxy-D-xylulose5-phosphate + 3-Amino-2-oxopropyl phosphate => Pyridoxine phosphate + 2 H2O + Phosphate + H+ | cytosol | 2.6.99.2 | boz:DBV39_07355 or ctt:CtCNB1_0984 | -
1.4.3.5 (Plastidal) | O2 + Pyridoxine phosphate => Pyridoxal phosphate + H2O2 | cytosol | 1.4.3.5 | tas:TASI_1318 | -
O-Phospho-4-hydroxy-L-threonine phospho-lyase (adding water) | H2O + 4-(Phosphonooxy)-threonine => 4-Hydroxy-L-threonine + Phosphate | cytosol | 4.2.3.1 | our:CEQ07_07435 or pud:G9Q38_12730 or cft:CFF04554_1068 | -
1.4.3.5 (Plastidal) | Pyridoxamine phosphate + H2O + O2 => NH3 + Pyridoxal phosphate + H2O2 | cytosol | 1.4.3.5 | tas:TASI_1318 | -
Pyridoxine:oxygen oxidoreductase (deaminating) | Pyridoxol + O2 => Pyridoxal + H2O2 | cytosol | 1.1.3.12, 1.4.3.5 | tas:TASI_1318 | -
Pyridoxamine:oxygen oxidoreductase (deaminating) | PM + H2O + O2 => NH3 + H2O2 + Pyridoxal | cytosol | 1.4.3.5 | tas:TASI_1318 | -
O-Phospho-4-hydroxy-L-threonine:2-oxoglutarate aminotransferase | 4-(Phosphonooxy)-threonine + 2-Oxoglutarate <=> 2-Oxo-3-hydroxy-4-phosphobutanoate + L-Glutamate | cytosol | 2.6.1.52 | amim:MIM_c22850 or aka:TKWG_10560 | -